Glutathione metabolism in Staphylococcus aureus M0252
Subsystem of AGORA2 Staphylococcus aureus M0252, a genome-scale metabolic model of Staphylococcus aureus M0252, version 2.01. It holds 6 reactions and 4 genes.

- L-3-Cyanoalanine + L-glutamate + proton ⇌ gamma-Glutamyl-beta-cyanoalanine + Water in the cytosol. (5-Glutamyl)-peptide:amino-acid 5-glutamyltransferase (EC 2.3.2.2), encoded by SY9_RS09820. MetaNetX MNXR74185.
- L-3-Cyanoalanine + L-glutamate + 2 proton → gamma-Glutamyl-3-aminopropiononitrile + Carbon dioxide + Water in the cytosol. (5-Glutamyl)-peptide:amino-acid 5-glutamyltransferase (EC 2.3.2.2), encoded by SY9_RS09820. MetaNetX MNXR79647.
- L-cysteinylglycine + Water → L-cysteine + Glycine in the cytosol. Alanyl Aminopeptidase (Cys-Gly) (EC 3.4.11.1, 3.4.11.2, 3.4.11.23, 3.4.13.-, 3.4.13.18), encoded by SY9_RS05175 or SY9_RS13290 or SY9_RS16180. Rhea 28786; KEGG R00899; MetaNetX MNXR95828.
- ATP + L-cysteine + L-glutamate → ADP + gamma-L-Glutamyl-L-cysteine + proton + hydrogenphosphate in the cytosol. Gamma-Glutamylcysteine Synthetase (EC 6.3.2.2), no gene assigned. Rhea 13288; KEGG R00894; MetaNetX MNXR100074.
- ATP + gamma-L-Glutamyl-L-cysteine + Glycine → ADP + Reduced glutathione + proton + hydrogenphosphate in the cytosol. Glutathione Synthetase (EC 6.3.2.3), no gene assigned. Rhea 13560; KEGG R00497; MetaNetX MNXR100450.
- L-cysteinylglycine + L-glutamate → Reduced glutathione + Water in the cytosol. Gamma-glutamyltransferase (EC 2.3.2.2), encoded by SY9_RS09820. MetaNetX MNXR31648.

Genes: SY9_RS09820, SY9_RS05175, SY9_RS13290, SY9_RS16180